Starch and sucrose metabolism - Streptococcus pneumoniae ST556 (serotype 19F)
KEGG pathway snd00500
Organism: Streptococcus pneumoniae ST556 (serotype 19F) (Prokaryotes > Bacteria > Bacilli > Streptococcus)
Derived from the reference map by orthology, which does not show that the pathway is active here.
Class: Metabolism > Carbohydrate metabolism

Glycogen biosynthesis, glucose-1P => glycogen/starch (module M00854, complete in this genome)
Step 1: D-Glucose 1-phosphate => UDP-glucose. UTP + D-Glucose 1-phosphate <=> Diphosphate + UDP-glucose (R00289, EC 2.7.7.9). Catalysed by UTP--glucose-1-phosphate uridylyltransferase: MYY_2011.
Step 2: UDP-glucose => Amylose. Reaction R00292. No gene is listed for this step.
Step 3: From the substrate of step 1: D-Glucose 1-phosphate => ADP-glucose. ATP + D-Glucose 1-phosphate <=> Diphosphate + ADP-glucose (R00948, EC 2.7.7.27). Catalysed by glucose-1-phosphate adenylyltransferase: glgC (MYY_1169), MYY_1170.
Step 4: ADP-glucose => Amylose. ADP-glucose + Amylose <=> ADP + Amylose (R02421, EC 2.4.1.21). Catalysed by starch synthase: MYY_1171.
Step 5: Amylose <=> Starch (R02110, EC 2.4.1.18). Catalysed by 1,4-alpha-glucan branching enzyme: MYY_1168.

Glycogen degradation, glycogen => glucose-6P (module M00855, complete in this genome)
Step 1: Starch => D-Glucose 1-phosphate. Starch + Orthophosphate <=> Amylose + D-Glucose 1-phosphate (R02111, EC 2.4.1.1). Catalysed by glycogen phosphorylase: MYY_2023; 4-alpha-glucanotransferase: MYY_2024; pullulanase: MYY_1166.
Step 2: D-Glucose 1-phosphate <=> D-Glucose 6-phosphate (R08639, EC 5.4.2.2). Catalysed by phosphoglucomutase: MYY_1427.

Further reactions
* D-Glucose => D-Glucose 6-phosphate. ATP + D-Glucose <=> ADP + D-Glucose 6-phosphate (R00299, EC 2.7.1.2). Catalysed by glucokinase: MYY_0713.
* D-Glucose 6-phosphate <=> D-Fructose 6-phosphate (R00771, EC 5.3.1.9). Catalysed by glucose-6-phosphate isomerase: pgi (MYY_1989).
* alpha,alpha'-Trehalose 6-phosphate => D-Glucose + D-Glucose 6-phosphate. H2O + alpha,alpha'-Trehalose 6-phosphate <=> D-Glucose + D-Glucose 6-phosphate (R00837, EC 3.2.1.93). Catalysed by trehalose-6-phosphate hydrolase: MYY_1777.
* alpha,alpha-Trehalose => alpha,alpha'-Trehalose 6-phosphate. alpha,alpha-Trehalose + Protein N(pi)-phospho-L-histidine <=> alpha,alpha'-Trehalose 6-phosphate + Protein histidine (R02780, EC 2.7.1.201). Catalysed by trehalose PTS system EIIBC or EIIBCA component: MYY_1778.
* Cellobiose => 6-Phospho-beta-D-glucosyl-(1,4)-D-glucose. Protein N(pi)-phospho-L-histidine + Cellobiose <=> Protein histidine + 6-Phospho-beta-D-glucosyl-(1,4)-D-glucose (R11172, EC 2.7.1.205). Catalysed by cellobiose PTS system EIIA component: MYY_0330, celC (MYY_0391), MYY_1944; cellobiose PTS system EIIB component: MYY_0331, celB (MYY_0389), MYY_1943; cellobiose PTS system EIIC component: MYY_0332, MYY_0393, MYY_0544, MYY_1942.
* 6-Phospho-beta-D-glucosyl-(1,4)-D-glucose => D-Glucose 6-phosphate + D-Glucose. 6-Phospho-beta-D-glucosyl-(1,4)-D-glucose + H2O <=> D-Glucose + D-Glucose 6-phosphate (R00839, EC 3.2.1.86). Catalysed by 6-phospho-beta-glucosidase: MYY_0346, MYY_0387, MYY_0632, MYY_1941.
* Starch <=> Dextrin + Maltose (R02112, EC 3.2.1.1). Catalysed by alpha-amylase: MYY_0907.
* Maltose => Maltose 6'-phosphate. Protein N(pi)-phospho-L-histidine + Maltose <=> Protein histidine + Maltose 6'-phosphate (R04111, EC 2.7.1.208). Catalysed by maltose PTS system EIICB or EIICBA component: MYY_0792.
* Maltose 6'-phosphate => Maltose. Maltose 6'-phosphate + H2O <=> Maltose + Orthophosphate (R10486, EC 3.1.3.90). Catalysed by maltose 6'-phosphate phosphatase: MYY_0793.
* Maltose => D-Glucose + Amylose. Amylose + n D-Glucose <=> n Maltose (R05196, EC 2.4.1.25). Catalysed by 4-alpha-glucanotransferase: MYY_2024.
* Maltodextrin => Maltose. Maltodextrin + H2O <=> Maltose (R11262, EC 3.2.1.1). Catalysed by alpha-amylase: MYY_0907.
* Sucrose => D-Glucose + D-Fructose. Sucrose + H2O <=> D-Fructose + D-Glucose (R00801, EC 3.2.1.26). Catalysed by beta-fructofuranosidase: MYY_1643, MYY_1698.
* D-Fructose => D-Fructose 6-phosphate. ATP + D-Fructose <=> ADP + D-Fructose 6-phosphate (R00760, EC 2.7.1.4). Catalysed by fructokinase: MYY_1641.
* Sucrose <=> D-Fructose + D-Glucose 1-phosphate. Sucrose + Orthophosphate <=> D-Fructose + D-Glucose 1-phosphate (R00803, EC 2.4.1.7). Catalysed by sucrose phosphorylase: MYY_1791.
* Sucrose => Sucrose 6-phosphate. Sucrose + Protein N(pi)-phospho-L-histidine <=> Sucrose 6-phosphate + Protein histidine (R00811, EC 2.7.1.211). Catalysed by sucrose PTS system EIIBCA or EIIBC component: MYY_1642.
* Sucrose 6-phosphate => D-Fructose + D-Glucose 6-phosphate. Sucrose 6-phosphate + H2O <=> D-Fructose + D-Glucose 6-phosphate (R03921, EC 3.2.1.26). Catalysed by beta-fructofuranosidase: MYY_1643, MYY_1698.

Modules complete in this genome
* Glycogen degradation, glycogen => glucose-6P (M00855)
* Glycogen biosynthesis, glucose-1P => glycogen/starch (M00854)
